One subsystem of AGORA2 Escherichia coli KTE54, a genome-scale metabolic model of Escherichia coli KTE54, version 2.01: 1151 reactions (part 4 of 5).

688. Ketoprofen Glucuronide diffusion extracellular to periplasm
   Ketoprofen Glucuronide [extracellular space] ⇌ Ketoprofen Glucuronide [periplasm]

689. Glucuronate transport in via proton symport Ketoprofen Glucuronide, periplasmatic
   H+ [periplasm] + Ketoprofen Glucuronide [periplasm] → H+ [cytosol] + Ketoprofen Glucuronide [cytosol]

690. beta-glucuronidase reaction product export Ketoprofen (2-(3-Benzoylphenyl)Propionic Acid), periplasmatic
   Ketoprofen (2-(3-Benzoylphenyl)Propionic Acid) [cytosol] → Ketoprofen (2-(3-Benzoylphenyl)Propionic Acid) [periplasm]

691. Ketoprofen (2-(3-Benzoylphenyl)Propionic Acid) diffusion extracellular to periplasm
   Ketoprofen (2-(3-Benzoylphenyl)Propionic Acid) [extracellular space] ⇌ Ketoprofen (2-(3-Benzoylphenyl)Propionic Acid) [periplasm]

692. potassium diffusion extracellular to periplasm
   potassium [extracellular space] ⇌ potassium [periplasm]

693. potassium transport via uniport reversible (facilitated diffusion), periplasmatic
   potassium [periplasm] ⇌ potassium [cytosol]

694. potassium proton antiporter irreversible, periplasmatic
   H+ [periplasm] + potassium [cytosol] → H+ [cytosol] + potassium [periplasm]

695. Lactulose diffusion extracellular to periplasm
   Lactulose [extracellular space] ⇌ Lactulose [periplasm]

696. Lactulose transport via proton symport, periplasmatic
   H+ [periplasm] + Lactulose [periplasm] ⇌ H+ [cytosol] + Lactulose [cytosol]

697. D-lactate diffusion extracellular to periplasm
   D-lactate [extracellular space] ⇌ D-lactate [periplasm]

698. D-Lactate Transport via Proton Symport, periplasmatic
   H+ [periplasm] + D-lactate [periplasm] ⇌ H+ [cytosol] + D-lactate [cytosol]

699. L-lactate diffusion extracellular to periplasm
   L-lactate [extracellular space] ⇌ L-lactate [periplasm]

700. L-Lactate Reversible Transport via Proton Symport, periplasmatic
   H+ [periplasm] + L-lactate [periplasm] ⇌ H+ [cytosol] + L-lactate [cytosol]

701. Lactose diffusion extracellular to periplasm
   Lactose [extracellular space] ⇌ Lactose [periplasm]

702. lactose transport via ABC system (import), periplasmatic
   ATP [cytosol] + H2O [cytosol] + Lactose [periplasm] → ADP [cytosol] + H+ [cytosol] + Lactose [cytosol] + phosphate [cytosol]

703. Lactose transport via proton symport, periplasmatic
   H+ [periplasm] + Lactose [periplasm] ⇌ H+ [cytosol] + Lactose [cytosol]

704. L-cysteate(1-) diffusion extracellular to periplasm
   L-cysteate(1-) [extracellular space] ⇌ L-cysteate(1-) [periplasm]

705. L-cysteate transport via ABC system, periplasmatic
   L-cysteate(1-) [periplasm] + ATP [cytosol] + H2O [cytosol] → L-cysteate(1-) [cytosol] + ADP [cytosol] + H+ [cytosol] + phosphate [cytosol]

706. L-leucine diffusion extracellular to periplasm
   L-leucine [extracellular space] ⇌ L-leucine [periplasm]

707. L-leucine transport via ABC system, periplasmatic
   ATP [cytosol] + H2O [cytosol] + L-leucine [periplasm] → ADP [cytosol] + H+ [cytosol] + L-leucine [cytosol] + phosphate [cytosol]

708. L-leucine reversible transport via proton symport, periplasmatic
   H+ [periplasm] + L-leucine [periplasm] ⇌ H+ [cytosol] + L-leucine [cytosol]

709. beta-glucuronidase reaction product export Losartan-E3174/ losartan-M6, periplasmatic
   Losartan-E3174/ losartan-M6 [cytosol] → Losartan-E3174/ losartan-M6 [periplasm]

710. Losartan-E3174/ losartan-M6 diffusion extracellular to periplasm
   Losartan-E3174/ losartan-M6 [extracellular space] ⇌ Losartan-E3174/ losartan-M6 [periplasm]

711. Losartan-N1-glucuronide diffusion extracellular to periplasm
   Losartan-N1-glucuronide [extracellular space] ⇌ Losartan-N1-glucuronide [periplasm]

712. Glucuronate transport in via proton symport Losartan-N1-glucuronide, periplasmatic
   H+ [periplasm] + Losartan-N1-glucuronide [periplasm] → H+ [cytosol] + Losartan-N1-glucuronide [cytosol]

713. Losartan-M4 (glucuronide derivative) diffusion extracellular to periplasm
   Losartan-M4 (glucuronide derivative) [extracellular space] ⇌ Losartan-M4 (glucuronide derivative) [periplasm]

714. Glucuronate transport in via proton symport Losartan-M4 (glucuronide derivative), periplasmatic
   H+ [periplasm] + Losartan-M4 (glucuronide derivative) [periplasm] → H+ [cytosol] + Losartan-M4 (glucuronide derivative) [cytosol]

715. Losartan-N2-glucuronide / Losartan-M7 diffusion extracellular to periplasm
   Losartan-N2-glucuronide / Losartan-M7 [extracellular space] ⇌ Losartan-N2-glucuronide / Losartan-M7 [periplasm]

716. Glucuronate transport in via proton symport Losartan-N2-glucuronide / Losartan-M7, periplasmatic
   H+ [periplasm] + Losartan-N2-glucuronide / Losartan-M7 [periplasm] → H+ [cytosol] + Losartan-N2-glucuronide / Losartan-M7 [cytosol]

717. beta-glucuronidase reaction product export Losartan, periplasmatic
   Losartan [cytosol] → Losartan [periplasm]

718. Losartan diffusion extracellular to periplasm
   Losartan [extracellular space] ⇌ Losartan [periplasm]

719. Glycodeoxycholic Acid diffusion extracellular to periplasm
   Glycodeoxycholic Acid [extracellular space] ⇌ Glycodeoxycholic Acid [periplasm]

720. Maltohexaose diffusion extracellular to periplasm
   Maltohexaose [extracellular space] ⇌ Maltohexaose [periplasm]

721. maltohexaose transport via ABC system, periplasmatic
   ATP [cytosol] + H2O [cytosol] + Maltohexaose [periplasm] → ADP [cytosol] + H+ [cytosol] + Maltohexaose [cytosol] + phosphate [cytosol]

722. maltotriose diffusion extracellular to periplasm
   maltotriose [extracellular space] ⇌ maltotriose [periplasm]

723. Maltotriose transport via ABC system, periplasmatic, EC 3.6.3
   ATP [cytosol] + H2O [cytosol] + maltotriose [periplasm] → ADP [cytosol] + H+ [cytosol] + maltotriose [cytosol] + phosphate [cytosol]

724. Maltose diffusion extracellular to periplasm
   Maltose [extracellular space] ⇌ Maltose [periplasm]

725. maltose transport via ABC system, periplasmatic, EC 3.6.3.19
   ATP [cytosol] + H2O [cytosol] + Maltose [periplasm] → ADP [cytosol] + H+ [cytosol] + Maltose [cytosol] + phosphate [cytosol]

726. maltose transport via PEP:Pyr PTS, periplasmatic
   Maltose [periplasm] + Phosphoenolpyruvate [cytosol] → Maltose 6-phosphate [cytosol] + Pyruvate [cytosol]

727. (S)-malate(2-) diffusion extracellular to periplasm
   L-malate [extracellular space] ⇌ L-malate [periplasm]

728. Malate transport via proton symport (2 H), periplasmatic
   2 H+ [periplasm] + L-malate [periplasm] → 2 H+ [cytosol] + L-malate [cytosol]

729. L-malate reversible transport via proton symport, periplasmatic
   H+ [periplasm] + L-malate [periplasm] ⇌ H+ [cytosol] + L-malate [cytosol]

730. D-Mannose 6-phosphate diffusion extracellular to periplasm
   D-Mannose 6-phosphate [extracellular space] ⇌ D-Mannose 6-phosphate [periplasm]

731. Mannose-6-phosphate transport via phosphate antiport, periplasmatic
   D-Mannose 6-phosphate [periplasm] + 2 phosphate [cytosol] → D-Mannose 6-phosphate [cytosol] + 2 phosphate [periplasm]

732. D-Mannose diffusion extracellular to periplasm
   D-Mannose [extracellular space] ⇌ D-Mannose [periplasm]

733. mannose transport via ABC transporter, periplasmatic
   ATP [cytosol] + H2O [cytosol] + D-Mannose [periplasm] → ADP [cytosol] + H+ [cytosol] + D-Mannose [cytosol] + phosphate [cytosol]

734. D-mannose transport via PEP:Pyr PTS, periplasmatic
   D-Mannose [periplasm] + Phosphoenolpyruvate [cytosol] → D-Mannose 6-phosphate [cytosol] + Pyruvate [cytosol]

735. Midazolam-Glucuronide diffusion extracellular to periplasm
   Midazolam-Glucuronide [extracellular space] ⇌ Midazolam-Glucuronide [periplasm]

736. Glucuronate transport in via proton symport Midazolam-glucuronide, periplasmatic
   H+ [periplasm] + Midazolam-Glucuronide [periplasm] → H+ [cytosol] + Midazolam-Glucuronide [cytosol]

737. Midazolam Glucuronide diffusion extracellular to periplasm
   Midazolam Glucuronide [extracellular space] ⇌ Midazolam Glucuronide [periplasm]

738. Glucuronate transport in via proton symport Midazolam Glucuronide, periplasmatic
   H+ [periplasm] + Midazolam Glucuronide [periplasm] → H+ [cytosol] + Midazolam Glucuronide [cytosol]

739. beta-glucuronidase reaction product export Midazolam, periplasmatic
   Midazolam [cytosol] → Midazolam [periplasm]

740. Midazolam diffusion extracellular to periplasm
   Midazolam [extracellular space] ⇌ Midazolam [periplasm]

741. Melibiose diffusion extracellular to periplasm
   Melibiose [extracellular space] ⇌ Melibiose [periplasm]

742. Melibiose transport in via symport, reversible, periplasmatic
   H+ [periplasm] + Melibiose [periplasm] ⇌ H+ [cytosol] + Melibiose [cytosol]

743. methanol diffusion extracellular to periplasm
   methanol [extracellular space] ⇌ methanol [periplasm]

744. Methanol Diffusion, periplasmatic
   methanol [periplasm] ⇌ methanol [cytosol]

745. L-methionyl-L-alanine diffusion extracellular to periplasm
   L-methionyl-L-alanine [extracellular space] ⇌ L-methionyl-L-alanine [periplasm]

746. L-methionyl-L-alanine transport via ABC system, periplasmatic
   ATP [cytosol] + H2O [cytosol] + L-methionyl-L-alanine [periplasm] → ADP [cytosol] + H+ [cytosol] + L-methionyl-L-alanine [cytosol] + phosphate [cytosol]

747. L-methionine-R-sulfoxide diffusion extracellular to periplasm
   L-methionine-R-sulfoxide [extracellular space] ⇌ L-methionine-R-sulfoxide [periplasm]

748. L-methionine R-oxide transport via ABC system, periplasmatic
   ATP [cytosol] + H2O [cytosol] + L-methionine-R-sulfoxide [periplasm] → ADP [cytosol] + H+ [cytosol] + L-methionine-R-sulfoxide [cytosol] + phosphate [cytosol]

749. L-Methionine Sulfoxide diffusion extracellular to periplasm
   L-Methionine Sulfoxide [extracellular space] ⇌ L-Methionine Sulfoxide [periplasm]

750. L-methionine S-oxide transport via ABC system, periplasmatic
   ATP [cytosol] + H2O [cytosol] + L-Methionine Sulfoxide [periplasm] → ADP [cytosol] + H+ [cytosol] + L-Methionine Sulfoxide [cytosol] + phosphate [cytosol]

751. D-Methionine diffusion extracellular to periplasm
   D-Methionine [extracellular space] ⇌ D-Methionine [periplasm]

752. D-methionine transport via ABC system, periplasmatic
   ATP [cytosol] + H2O [cytosol] + D-Methionine [periplasm] → ADP [cytosol] + H+ [cytosol] + D-Methionine [cytosol] + phosphate [cytosol]

753. L-methionine diffusion extracellular to periplasm
   L-methionine [extracellular space] ⇌ L-methionine [periplasm]

754. L-methionine transport via ABC system, periplasmatic
   ATP [cytosol] + H2O [cytosol] + L-methionine [periplasm] → ADP [cytosol] + H+ [cytosol] + L-methionine [cytosol] + phosphate [cytosol]

755. magnesium diffusion extracellular to periplasm
   magnesium [extracellular space] ⇌ magnesium [periplasm]

756. magnesium transport via ABC system, periplasmatic
   ATP [cytosol] + H2O [cytosol] + magnesium [periplasm] → ADP [cytosol] + H+ [cytosol] + magnesium [cytosol] + phosphate [cytosol]

757. magnesium transport in/out via permease (no H+), periplasmatic
   magnesium [cytosol] ⇌ magnesium [periplasm]

758. Misonidazole Glucuronide diffusion extracellular to periplasm
   Misonidazole Glucuronide [extracellular space] ⇌ Misonidazole Glucuronide [periplasm]

759. Glucuronate transport in via proton symport Misonidazole Glucuronide, periplasmatic
   H+ [periplasm] + Misonidazole Glucuronide [periplasm] → H+ [cytosol] + Misonidazole Glucuronide [cytosol]

760. beta-glucuronidase reaction product export Misonidazole, periplasmatic
   Misonidazole [cytosol] → Misonidazole [periplasm]

761. Misonidazole diffusion extracellular to periplasm
   Misonidazole [extracellular space] ⇌ Misonidazole [periplasm]

762. Menaquinone Secretion/ Uptake (Menaquinone 8), periplasmatic
   Menaquinone 8 [cytosol] ⇌ Menaquinone 8 [periplasm]

763. Menaquinone 8 diffusion extracellular to periplasm
   Menaquinone 8 [extracellular space] ⇌ Menaquinone 8 [periplasm]

764. Mn2+ diffusion extracellular to periplasm
   Mn2+ [extracellular space] ⇌ Mn2+ [periplasm]

765. manganese transport in via proton symport, periplasmatic
   H+ [periplasm] + Mn2+ [periplasm] → H+ [cytosol] + Mn2+ [cytosol]

766. D-Mannitol diffusion extracellular to periplasm
   D-Mannitol [extracellular space] ⇌ D-Mannitol [periplasm]

767. mannitol transport via PEP:Pyr PTS, periplasmatic
   D-Mannitol [periplasm] + Phosphoenolpyruvate [cytosol] → D-Mannitol 1-phosphate [cytosol] + Pyruvate [cytosol]

768. 3-(n-Morpholino)Propanesulfonic Acid diffusion extracellular to periplasm
   3-(n-Morpholino)Propanesulfonic Acid [extracellular space] ⇌ 3-(n-Morpholino)Propanesulfonic Acid [periplasm]

769. MOPS transport via ABC system, periplasmatic
   ATP [cytosol] + H2O [cytosol] + 3-(n-Morpholino)Propanesulfonic Acid [periplasm] → ADP [cytosol] + H+ [cytosol] + 3-(n-Morpholino)Propanesulfonic Acid [cytosol] + phosphate [cytosol]

770. Menaquinone 7 secretion, periplasmatic
   Menaquinone 7 [cytosol] → Menaquinone 7 [periplasm]

771. Menaquinone 7 diffusion extracellular to periplasm
   Menaquinone 7 [extracellular space] ⇌ Menaquinone 7 [periplasm]

772. Morphine 3-Glucuronide diffusion extracellular to periplasm
   Morphine 3-Glucuronide [extracellular space] ⇌ Morphine 3-Glucuronide [periplasm]

773. Glucuronate transport in via proton symport Morphine 3-Glucuronide, periplasmatic
   H+ [periplasm] + Morphine 3-Glucuronide [periplasm] → H+ [cytosol] + Morphine 3-Glucuronide [cytosol]

774. Morphine 6-Glucuronide diffusion extracellular to periplasm
   Morphine 6-Glucuronide [extracellular space] ⇌ Morphine 6-Glucuronide [periplasm]

775. Glucuronate transport in via proton symport Morphine 6-Glucuronide, periplasmatic
   H+ [periplasm] + Morphine 6-Glucuronide [periplasm] → H+ [cytosol] + Morphine 6-Glucuronide [cytosol]

776. beta-glucuronidase reaction product export Morphine, periplasmatic
   Morphine [cytosol] → Morphine [periplasm]

777. Morphine diffusion extracellular to periplasm
   Morphine [extracellular space] ⇌ Morphine [periplasm]

778. methanesulfonate diffusion extracellular to periplasm
   methanesulfonate [extracellular space] ⇌ methanesulfonate [periplasm]

779. methanesulfonate transport via ABC system (periplasm), periplasmatic
   ATP [cytosol] + H2O [cytosol] + methanesulfonate [periplasm] → ADP [cytosol] + H+ [cytosol] + methanesulfonate [cytosol] + phosphate [cytosol]

780. Transport of Thf, Extracellular , periplasmatic
   5-Methyltetrahydrofolate [cytosol] → 5-Methyltetrahydrofolate [periplasm]

781. Metronidazole Beta-D-Glucuronide diffusion extracellular to periplasm
   Metronidazole Beta-D-Glucuronide [extracellular space] ⇌ Metronidazole Beta-D-Glucuronide [periplasm]

782. Glucuronate transport in via proton symport Metronidazole Beta-D-Glucuronide, periplasmatic
   H+ [periplasm] + Metronidazole Beta-D-Glucuronide [periplasm] → H+ [cytosol] + Metronidazole Beta-D-Glucuronide [cytosol]

783. beta-glucuronidase reaction product export Metronidazole, periplasmatic
   Metronidazole [cytosol] → Metronidazole [periplasm]

784. Metronidazole diffusion extracellular to periplasm
   Metronidazole [extracellular space] ⇌ Metronidazole [periplasm]

785. Sodium diffusion extracellular to periplasm
   Sodium [extracellular space] ⇌ Sodium [periplasm]

786. Nicotinic acid transport by proton symport reversible, periplasmatic
   H+ [cytosol] + Nicotinate [cytosol] ⇌ H+ [periplasm] + Nicotinate [periplasm]

787. Nicotinate diffusion extracellular to periplasm
   Nicotinate [extracellular space] ⇌ Nicotinate [periplasm]

788. Sodium Proton Antiporter (H:Na Is 1:1), periplasmatic
   H+ [periplasm] + Sodium [cytosol] ⇌ H+ [cytosol] + Sodium [periplasm]

789. Nicotinamide transport by proton symport reversible, periplasmatic
   H+ [cytosol] + Nicotinamide [cytosol] ⇌ H+ [periplasm] + Nicotinamide [periplasm]

790. Nicotinamide diffusion extracellular to periplasm
   Nicotinamide [extracellular space] ⇌ Nicotinamide [periplasm]

791. Nitrosochloramphenicol diffusion extracellular to periplasm
   Nitrosochloramphenicol [extracellular space] ⇌ Nitrosochloramphenicol [periplasm]

792. Transport of Ammonium ion, periplasmatic
   Ammonium [periplasm] ⇌ Ammonium [cytosol]

793. Ammonium diffusion extracellular to periplasm
   Ammonium [extracellular space] ⇌ Ammonium [periplasm]

794. NMN diffusion extracellular to periplasm
   NMN [extracellular space] ⇌ NMN [periplasm]

795. NMN permease, periplasmatic
   NMN [periplasm] → NMN [cytosol]

796. Nitrite diffusion extracellular to periplasm
   Nitrite [extracellular space] ⇌ Nitrite [periplasm]

797. nitrite transport in via proton symport, irreversible, periplasmatic
   H+ [periplasm] + Nitrite [periplasm] → H+ [cytosol] + Nitrite [cytosol]

798. nitrate transport in via nitrite antiport, periplasmatic
   Nitrite [cytosol] + Nitrate [periplasm] → Nitrite [periplasm] + Nitrate [cytosol]

799. Nitrate diffusion extracellular to periplasm
   Nitrate [extracellular space] ⇌ Nitrate [periplasm]

800. nitrate transport via ABC system, periplasmatic, EC 3.6.3.26
   ATP [cytosol] + H2O [cytosol] + Nitrate [periplasm] → ADP [cytosol] + H+ [cytosol] + Nitrate [cytosol] + phosphate [cytosol]

801. nitrate transport in via proton symport, periplasmatic
   H+ [periplasm] + Nitrate [periplasm] → H+ [cytosol] + Nitrate [cytosol]

802. Nisoldipine (M5) Glucuronide diffusion extracellular to periplasm
   Nisoldipine (M5) Glucuronide [extracellular space] ⇌ Nisoldipine (M5) Glucuronide [periplasm]

803. Glucuronate transport in via proton symport Nisoldipine (M5) Glucuronide, periplasmatic
   H+ [periplasm] + Nisoldipine (M5) Glucuronide [periplasm] → H+ [cytosol] + Nisoldipine (M5) Glucuronide [cytosol]

804. beta-glucuronidase reaction product export Nisoldipine (M5), periplasmatic
   Nisoldipine (M5) [cytosol] → Nisoldipine (M5) [periplasm]

805. Nisoldipine (M5) diffusion extracellular to periplasm
   Nisoldipine (M5) [extracellular space] ⇌ Nisoldipine (M5) [periplasm]

806. Norverapamil Glucuronide diffusion extracellular to periplasm
   Norverapamil Glucuronide [extracellular space] ⇌ Norverapamil Glucuronide [periplasm]

807. Glucuronate transport in via proton symport Norverapamil Glucuronide, periplasmatic
   H+ [periplasm] + Norverapamil Glucuronide [periplasm] → H+ [cytosol] + Norverapamil Glucuronide [cytosol]

808. Norverapamil diffusion extracellular to periplasm
   Norverapamil [extracellular space] ⇌ Norverapamil [periplasm]

809. Nitrazepam, Benzalin, Neozepam diffusion extracellular to periplasm
   Nitrazepam, Benzalin, Neozepam [extracellular space] ⇌ Nitrazepam, Benzalin, Neozepam [periplasm]

810. N-Hydroxylated Phenacetin Glucuronide diffusion extracellular to periplasm
   N-Hydroxylated Phenacetin Glucuronide [extracellular space] ⇌ N-Hydroxylated Phenacetin Glucuronide [periplasm]

811. Glucuronate transport in via proton symport N-Hydroxylated Phenacetin Glucuronide, periplasmatic
   N-Hydroxylated Phenacetin Glucuronide [periplasm] + H+ [periplasm] → N-Hydroxylated Phenacetin Glucuronide [cytosol] + H+ [cytosol]

812. beta-glucuronidase reaction product export N-Hydroxylated Phenacetin, periplasmatic
   N-Hydroxylated Phenacetin [cytosol] → N-Hydroxylated Phenacetin [periplasm]

813. N-Hydroxylated Phenacetin diffusion extracellular to periplasm
   N-Hydroxylated Phenacetin [extracellular space] ⇌ N-Hydroxylated Phenacetin [periplasm]

814. O2 transport in via diffusion, periplasmatic
   O2 [periplasm] → O2 [cytosol]

815. O2 diffusion extracellular to periplasm
   O2 [extracellular space] ⇌ O2 [periplasm]

816. octadecanoate (n-C18:0) diffusion extracellular to periplasm
   octadecanoate (n-C18:0) [extracellular space] ⇌ octadecanoate (n-C18:0) [periplasm]

817. Octadecanoate transport via proton symport, periplasmatic
   H+ [periplasm] + octadecanoate (n-C18:0) [periplasm] → H+ [cytosol] + octadecanoate (n-C18:0) [cytosol]

818. O-Desmethylepigalantamine Glucuronide diffusion extracellular to periplasm
   O-Desmethylepigalantamine Glucuronide [extracellular space] ⇌ O-Desmethylepigalantamine Glucuronide [periplasm]

819. Glucuronate transport in via proton symport O-Desmethylepigalantamine Glucuronide, periplasmatic
   H+ [periplasm] + O-Desmethylepigalantamine Glucuronide [periplasm] → H+ [cytosol] + O-Desmethylepigalantamine Glucuronide [cytosol]

820. beta-glucuronidase reaction product export O-Desmethylepigalantamine, periplasmatic
   O-Desmethylepigalantamine [cytosol] → O-Desmethylepigalantamine [periplasm]

821. O-Desmethylepigalantamine diffusion extracellular to periplasm
   O-Desmethylepigalantamine [extracellular space] ⇌ O-Desmethylepigalantamine [periplasm]

822. O-Desmethylgalantamine Glucuronide diffusion extracellular to periplasm
   O-Desmethylgalantamine Glucuronide [extracellular space] ⇌ O-Desmethylgalantamine Glucuronide [periplasm]

823. Glucuronate transport in via proton symport O-Desmethylgalantamine Glucuronide, periplasmatic
   H+ [periplasm] + O-Desmethylgalantamine Glucuronide [periplasm] → H+ [cytosol] + O-Desmethylgalantamine Glucuronide [cytosol]

824. beta-glucuronidase reaction product export O-Desmethylgalantamine, periplasmatic
   O-Desmethylgalantamine [cytosol] → O-Desmethylgalantamine [periplasm]

825. O-Desmethylgalantamine diffusion extracellular to periplasm
   O-Desmethylgalantamine [extracellular space] ⇌ O-Desmethylgalantamine [periplasm]

826. Etravarine Monohydroxylated Glucuronide (M7) diffusion extracellular to periplasm
   Etravarine Monohydroxylated Glucuronide (M7) [extracellular space] ⇌ Etravarine Monohydroxylated Glucuronide (M7) [periplasm]

827. Glucuronate transport in via proton symport Etravarine Monohydroxylated Glucuronide (M7), periplasmatic
   H+ [periplasm] + Etravarine Monohydroxylated Glucuronide (M7) [periplasm] → H+ [cytosol] + Etravarine Monohydroxylated Glucuronide (M7) [cytosol]

828. beta-glucuronidase reaction product export Etravarine Monohydroxylated (M1  M2  M3), periplasmatic
   Etravarine Monohydroxylated (M1, M2, M3) [cytosol] → Etravarine Monohydroxylated (M1, M2, M3) [periplasm]

829. Etravarine Monohydroxylated (M1, M2, M3) diffusion extracellular to periplasm
   Etravarine Monohydroxylated (M1, M2, M3) [extracellular space] ⇌ Etravarine Monohydroxylated (M1, M2, M3) [periplasm]

830. Phenobarbital O-Glucuronide diffusion extracellular to periplasm
   Phenobarbital O-Glucuronide [extracellular space] ⇌ Phenobarbital O-Glucuronide [periplasm]

831. Glucuronate transport in via proton symport Phenobarbital O-Glucuronide, periplasmatic
   H+ [periplasm] + Phenobarbital O-Glucuronide [periplasm] → H+ [cytosol] + Phenobarbital O-Glucuronide [cytosol]

832. beta-glucuronidase reaction product export P-Hydroxyphenobarbital, periplasmatic
   P-Hydroxyphenobarbital [cytosol] → P-Hydroxyphenobarbital [periplasm]

833. P-Hydroxyphenobarbital diffusion extracellular to periplasm
   P-Hydroxyphenobarbital [extracellular space] ⇌ P-Hydroxyphenobarbital [periplasm]

834. Oxalate secretion by diffusion, periplasmatic
   oxalate(2-) [cytosol] → oxalate(2-) [periplasm]

835. oxalate(2-) diffusion extracellular to periplasm
   oxalate(2-) [extracellular space] ⇌ oxalate(2-) [periplasm]

836. phenylacetate diffusion extracellular to periplasm
   phenylacetate [extracellular space] ⇌ phenylacetate [periplasm]

837. phenylacetate transport in via proton symporter, periplasmatic
   H+ [periplasm] + phenylacetate [periplasm] ⇌ H+ [cytosol] + phenylacetate [cytosol]

838. Lead diffusion extracellular to periplasm
   Lead [extracellular space] ⇌ Lead [periplasm]

839. Lead (Pb+2) ABC transporter, periplasmatic
   ATP [cytosol] + H2O [cytosol] + Lead [cytosol] → ADP [cytosol] + H+ [cytosol] + Lead [periplasm] + phosphate [cytosol]

840. p-Cresol diffusion extracellular to periplasm
   p-Cresol [extracellular space] ⇌ p-Cresol [periplasm]

841. p-cresol transport via proton symport, periplasmatic
   H+ [periplasm] + p-Cresol [periplasm] ⇌ H+ [cytosol] + p-Cresol [cytosol]

842. Protoheme diffusion extracellular to periplasm
   Protoheme [extracellular space] ⇌ Protoheme [periplasm]

843. Heme transport via ABC system, periplasmatic
   ATP [cytosol] + H2O [cytosol] + Protoheme [periplasm] → ADP [cytosol] + H+ [cytosol] + Protoheme [cytosol] + phosphate [cytosol]

844. L-phenylalanine diffusion extracellular to periplasm
   L-phenylalanine [extracellular space] ⇌ L-phenylalanine [periplasm]

845. L-phenylalanine transport via proton symport, periplasmatic
   H+ [periplasm] + L-phenylalanine [periplasm] → H+ [cytosol] + L-phenylalanine [cytosol]

846. Transport of L-Phenylalanine  via Diffusion, periplasmatic
   L-phenylalanine [periplasm] ⇌ L-phenylalanine [cytosol]

847. 3-(3-Hydroxyphenyl)Propionate Glucuronide diffusion extracellular to periplasm
   3-(3-Hydroxyphenyl)Propionate Glucuronide [extracellular space] ⇌ 3-(3-Hydroxyphenyl)Propionate Glucuronide [periplasm]

848. Glucuronate transport in via proton symport 3-(3-Hydroxyphenyl)Propionate Glucuronide, periplasmatic
   H+ [periplasm] + 3-(3-Hydroxyphenyl)Propionate Glucuronide [periplasm] → H+ [cytosol] + 3-(3-Hydroxyphenyl)Propionate Glucuronide [cytosol]

849. beta-glucuronidase reaction product export 3-(3-hydroxyphenyl)propionate, periplasmatic
   p-hydroxyphenylpropionic acid [cytosol] → p-hydroxyphenylpropionic acid [periplasm]

850. p-hydroxyphenylpropionic acid diffusion extracellular to periplasm
   p-hydroxyphenylpropionic acid [extracellular space] ⇌ p-hydroxyphenylpropionic acid [periplasm]

851. Phenacetin Glucuronide diffusion extracellular to periplasm
   Phenacetin Glucuronide [extracellular space] ⇌ Phenacetin Glucuronide [periplasm]

852. Glucuronate transport in via proton symport Phenacetin Glucuronide, periplasmatic
   H+ [periplasm] + Phenacetin Glucuronide [periplasm] → H+ [cytosol] + Phenacetin Glucuronide [cytosol]

853. Pimelate diffusion extracellular to periplasm
   Pimelate [extracellular space] ⇌ Pimelate [periplasm]

854. pimelate transport via diffusion, reversible, periplasmatic
   Pimelate [periplasm] ⇌ Pimelate [cytosol]

855. phosphate transport via ABC system, periplasmatic
   ATP [cytosol] + H2O [cytosol] + phosphate [periplasm] → ADP [cytosol] + H+ [cytosol] + 2 phosphate [cytosol]

856. PIt6b irreversible, periplasmatic
   H+ [periplasm] + phosphate [periplasm] → H+ [cytosol] + phosphate [cytosol]

857. PIt7ir, periplasmatic
   3 Sodium [periplasm] + phosphate [periplasm] → 3 Sodium [cytosol] + phosphate [cytosol]

858. hydrogenphosphate diffusion extracellular to periplasm
   phosphate [extracellular space] ⇌ phosphate [periplasm]

859. (R)-Pantothenate diffusion extracellular to periplasm
   (R)-Pantothenate [extracellular space] ⇌ (R)-Pantothenate [periplasm]

860. Pantothenate sodium symporter, periplasmatic
   Sodium [periplasm] + (R)-Pantothenate [periplasm] → Sodium [cytosol] + (R)-Pantothenate [cytosol]

861. Propionate transport via proton symport reversible, periplasmatic
   H+ [cytosol] + Propionate [cytosol] ⇌ H+ [periplasm] + Propionate [periplasm]

862. propionate diffusion extracellular to periplasm
   Propionate [extracellular space] ⇌ Propionate [periplasm]

863. Diphosphate exporter, periplasmatic
   Diphosphate [cytosol] → Diphosphate [periplasm]

864. Diphosphate diffusion extracellular to periplasm
   Diphosphate [extracellular space] ⇌ Diphosphate [periplasm]

865. Phenylpropanoate diffusion extracellular to periplasm
   Phenylpropanoate [extracellular space] ⇌ Phenylpropanoate [periplasm]

866. 3-phenylpropionate transport via proton symport, reversible, periplasmatic
   H+ [periplasm] + Phenylpropanoate [periplasm] ⇌ H+ [cytosol] + Phenylpropanoate [cytosol]

867. Probenecid Acyl Beta-D-Glucuronide diffusion extracellular to periplasm
   Probenecid Acyl Beta-D-Glucuronide [extracellular space] ⇌ Probenecid Acyl Beta-D-Glucuronide [periplasm]

868. Glucuronate transport in via proton symport Probenecid Acyl Beta-D-Glucuronide, periplasmatic
   H+ [periplasm] + Probenecid Acyl Beta-D-Glucuronide [periplasm] → H+ [cytosol] + Probenecid Acyl Beta-D-Glucuronide [cytosol]

869. beta-glucuronidase reaction product export Probenecid, periplasmatic
   Probenecid [cytosol] → Probenecid [periplasm]

870. Probenecid diffusion extracellular to periplasm
   Probenecid [extracellular space] ⇌ Probenecid [periplasm]

871. Prontosil Glucuronide diffusion extracellular to periplasm
   Prontosil Glucuronide [extracellular space] ⇌ Prontosil Glucuronide [periplasm]

872. Glucuronate transport in via proton symport Prontosil Glucuronide, periplasmatic
   H+ [periplasm] + Prontosil Glucuronide [periplasm] → H+ [cytosol] + Prontosil Glucuronide [cytosol]

873. beta-glucuronidase reaction product export Prontosil, periplasmatic
   Prontosil [cytosol] → Prontosil [periplasm]

874. Prontosil diffusion extracellular to periplasm
   Prontosil [extracellular space] ⇌ Prontosil [periplasm]

875. Propranolol Glucuronide diffusion extracellular to periplasm
   Propranolol Glucuronide [extracellular space] ⇌ Propranolol Glucuronide [periplasm]

876. Glucuronate transport in via proton symport Propranolol Glucuronide, periplasmatic
   H+ [periplasm] + Propranolol Glucuronide [periplasm] → H+ [cytosol] + Propranolol Glucuronide [cytosol]

877. beta-glucuronidase reaction product export Propranolol, periplasmatic
   Propranolol [cytosol] → Propranolol [periplasm]

878. Propranolol diffusion extracellular to periplasm
   Propranolol [extracellular space] ⇌ Propranolol [periplasm]

879. L-proline diffusion extracellular to periplasm
   L-proline [extracellular space] ⇌ L-proline [periplasm]

880. Transport of Proline via Pat4, periplasmatic
   L-proline [periplasm] ⇌ L-proline [cytosol]

881. L-proline transport via ABC system, periplasmatic
   ATP [cytosol] + H2O [cytosol] + L-proline [periplasm] → ADP [cytosol] + H+ [cytosol] + phosphate [cytosol] + L-proline [cytosol]

882. L proline transport in via proton symport, periplasmatic
   H+ [periplasm] + L-proline [periplasm] → H+ [cytosol] + L-proline [cytosol]

883. Na+/Proline-L Symporter, periplasmatic
   Sodium [periplasm] + L-proline [periplasm] → Sodium [cytosol] + L-proline [cytosol]

884. Paroxetine Mii Glucuronide diffusion extracellular to periplasm
   Paroxetine Mii Glucuronide [extracellular space] ⇌ Paroxetine Mii Glucuronide [periplasm]

885. Glucuronate transport in via proton symport Paroxetine Mii Glucuronide, periplasmatic
   H+ [periplasm] + Paroxetine Mii Glucuronide [periplasm] → H+ [cytosol] + Paroxetine Mii Glucuronide [cytosol]

886. beta-glucuronidase reaction product export Paroxetine Mii, periplasmatic
   Paroxetine Mii [cytosol] → Paroxetine Mii [periplasm]

887. Paroxetine Mii diffusion extracellular to periplasm
   Paroxetine Mii [extracellular space] ⇌ Paroxetine Mii [periplasm]

888. Paroxetine Mi Glucuronide diffusion extracellular to periplasm
   Paroxetine Mi Glucuronide [extracellular space] ⇌ Paroxetine Mi Glucuronide [periplasm]

889. Glucuronate transport in via proton symport Paroxetine Mi Glucuronide, periplasmatic
   H+ [periplasm] + Paroxetine Mi Glucuronide [periplasm] → H+ [cytosol] + Paroxetine Mi Glucuronide [cytosol]

890. beta-glucuronidase reaction product export Paroxetine Mi, periplasmatic
   Paroxetine Mi [cytosol] → Paroxetine Mi [periplasm]

891. Paroxetine Mi diffusion extracellular to periplasm
   Paroxetine Mi [extracellular space] ⇌ Paroxetine Mi [periplasm]

892. Putrescine diffusion extracellular to periplasm
   Putrescine [extracellular space] ⇌ Putrescine [periplasm]

893. Putrescine-ABC transport, periplasmatic, EC 3.6.3.31
   ATP [cytosol] + H2O [cytosol] + Putrescine [periplasm] → ADP [cytosol] + H+ [cytosol] + phosphate [cytosol] + Putrescine [cytosol]

894. putrescine excretion (cytosol to extracellular), periplasmatic
   Putrescine [cytosol] → Putrescine [periplasm]

895. pitavastatin-glucuronide diffusion extracellular to periplasm
   pitavastatin-glucuronide [extracellular space] ⇌ pitavastatin-glucuronide [periplasm]

896. Glucuronate transport in via proton symport pitavastatin-glucuronide, periplasmatic
   H+ [periplasm] + pitavastatin-glucuronide [periplasm] → H+ [cytosol] + pitavastatin-glucuronide [cytosol]

897. beta-glucuronidase reaction product export pitavastatin, periplasmatic
   pitavastatin [cytosol] → pitavastatin [periplasm]

898. pitavastatin diffusion extracellular to periplasm
   pitavastatin [extracellular space] ⇌ pitavastatin [periplasm]

899. pravastatin glucuronide diffusion extracellular to periplasm
   pravastatin glucuronide [extracellular space] ⇌ pravastatin glucuronide [periplasm]

900. Glucuronate transport in via proton symport pravastatin glucuronide, periplasmatic
   H+ [periplasm] + pravastatin glucuronide [periplasm] → H+ [cytosol] + pravastatin glucuronide [cytosol]

901. beta-glucuronidase reaction product export pravastatin, periplasmatic
   pravastatin [cytosol] → pravastatin [periplasm]

902. pravastatin diffusion extracellular to periplasm
   pravastatin [extracellular space] ⇌ pravastatin [periplasm]

903. Pyridoxamine diffusion extracellular to periplasm
   Pyridoxamine [extracellular space] ⇌ Pyridoxamine [periplasm]

904. Pyridoxamine transport via ECF transporter, periplasmatic
   ATP [cytosol] + H2O [cytosol] + Pyridoxamine [periplasm] → ADP [cytosol] + H+ [cytosol] + phosphate [cytosol] + Pyridoxamine [cytosol]

905. Pyridoxine diffusion extracellular to periplasm
   Pyridoxine [extracellular space] ⇌ Pyridoxine [periplasm]

906. Pyridoxine transport via ECF transporter, periplasmatic
   ATP [cytosol] + H2O [cytosol] + Pyridoxine [periplasm] → ADP [cytosol] + H+ [cytosol] + phosphate [cytosol] + Pyridoxine [cytosol]

907. Pyridoxal diffusion extracellular to periplasm
   Pyridoxal [extracellular space] ⇌ Pyridoxal [periplasm]

908. Pyridoxal transport via ECF transporter, periplasmatic
   ATP [cytosol] + H2O [cytosol] + Pyridoxal [periplasm] → ADP [cytosol] + H+ [cytosol] + phosphate [cytosol] + Pyridoxal [cytosol]

909. Lactam N-Glucuronide Of R406 diffusion extracellular to periplasm
   Lactam N-Glucuronide Of R406 [extracellular space] ⇌ Lactam N-Glucuronide Of R406 [periplasm]

910. Glucuronate transport in via proton symport Lactam N-Glucuronide Of R406, periplasmatic
   H+ [periplasm] + Lactam N-Glucuronide Of R406 [periplasm] → H+ [cytosol] + Lactam N-Glucuronide Of R406 [cytosol]

911. beta-glucuronidase reaction product export R406, periplasmatic
   R406 [cytosol] → R406 [periplasm]

912. R406 diffusion extracellular to periplasm
   R406 [extracellular space] ⇌ R406 [periplasm]

913. Glucuronide R529 diffusion extracellular to periplasm
   Glucuronide R529 [extracellular space] ⇌ Glucuronide R529 [periplasm]

914. Glucuronate transport in via proton symport Glucuronide R529, periplasmatic
   H+ [periplasm] + Glucuronide R529 [periplasm] → H+ [cytosol] + Glucuronide R529 [cytosol]

915. beta-glucuronidase reaction product export R529, periplasmatic
   R529 [cytosol] → R529 [periplasm]

916. R529 diffusion extracellular to periplasm
   R529 [extracellular space] ⇌ R529 [periplasm]

917. R788 (Fostamatinib) diffusion extracellular to periplasm
   R788 (Fostamatinib) [extracellular space] ⇌ R788 (Fostamatinib) [periplasm]

918. regorafenib-N-?î?Ö-glucuronide diffusion extracellular to periplasm
   regorafenib-N-ß-glucuronide [extracellular space] ⇌ regorafenib-N-ß-glucuronide [periplasm]

919. Glucuronate transport in via proton symport regorafenib-glucuronide, periplasmatic
   H+ [periplasm] + regorafenib-N-ß-glucuronide [periplasm] → H+ [cytosol] + regorafenib-N-ß-glucuronide [cytosol]

920. beta-glucuronidase reaction product export regorafenib, periplasmatic
   Regorafenib [cytosol] → Regorafenib [periplasm]

921. Regorafenib diffusion extracellular to periplasm
   Regorafenib [extracellular space] ⇌ Regorafenib [periplasm]

922. Repaglinide Acyl-Beta-D-Glucuronide diffusion extracellular to periplasm
   Repaglinide Acyl-Beta-D-Glucuronide [extracellular space] ⇌ Repaglinide Acyl-Beta-D-Glucuronide [periplasm]

923. Glucuronate transport in via proton symport Repaglinide Acyl-Beta-D-Glucuronide, periplasmatic
   H+ [periplasm] + Repaglinide Acyl-Beta-D-Glucuronide [periplasm] → H+ [cytosol] + Repaglinide Acyl-Beta-D-Glucuronide [cytosol]

924. beta-glucuronidase reaction product export Repaglinide, periplasmatic
   Repaglinide [cytosol] → Repaglinide [periplasm]

925. Repaglinide diffusion extracellular to periplasm
   Repaglinide [extracellular space] ⇌ Repaglinide [periplasm]

926. Riboflavin diffusion extracellular to periplasm
   Riboflavin [extracellular space] ⇌ Riboflavin [periplasm]

927. riboflavin transport in via proton symport reversible, periplasmatic
   H+ [periplasm] + Riboflavin [periplasm] ⇌ H+ [cytosol] + Riboflavin [cytosol]

928. D-ribose diffusion extracellular to periplasm
   D-ribose [extracellular space] ⇌ D-ribose [periplasm]

929. D-ribose transport via ABC system, periplasmatic, EC 3.6.3.17
   ATP [cytosol] + H2O [cytosol] + D-ribose [periplasm] → ADP [cytosol] + H+ [cytosol] + phosphate [cytosol] + D-ribose [cytosol]

930. D-ribose transport out via ABC system, periplasmatic
   ATP [cytosol] + H2O [cytosol] + D-ribose [cytosol] → ADP [cytosol] + H+ [cytosol] + phosphate [cytosol] + D-ribose [periplasm]

931. L-Rhamnose diffusion extracellular to periplasm
   L-Rhamnose [extracellular space] ⇌ L-Rhamnose [periplasm]

932. L-rhamnose transport via proton symport, periplasmatic
   H+ [periplasm] + L-Rhamnose [periplasm] ⇌ H+ [cytosol] + L-Rhamnose [cytosol]

Subsystem: Transport, periplasmatic